One subsystem of blankName (saracardoso/Metabolic_Models), a genome-scale metabolic model of Homo sapiens: 4034 reactions and 586 genes (part 4 of 21).

475. MAR08934
   ATP [cytosol] + H2O [cytosol] + prostaglandin E1 [cytosol] → ADP [cytosol] + H+ [cytosol] + Pi [cytosol] + prostaglandin E1 [extracellular]
   Genes: ABCC4 Closed in the default model.

476. MAR06190
   glutathionyl-leukotriene C4 [cytosol] + HCO3- [cytosol] + prostaglandin E1 [extracellular] → glutathionyl-leukotriene C4 [extracellular] + HCO3- [extracellular] + prostaglandin E1 [cytosol]
   Genes: SLCO1B1
   Evidence: PMID 14579113, 11076396 Closed in the default model.

477. MAR06191
   HCO3- [cytosol] + prostaglandin E1 [extracellular] + S-glutathionyl-2-4-dinitrobenzene [cytosol] → HCO3- [extracellular] + prostaglandin E1 [cytosol] + S-glutathionyl-2-4-dinitrobenzene [extracellular]
   Genes: SLCO1B1
   Evidence: PMID 14579113, 11076396 Closed in the default model.

478. MAR06192
   HCO3- [cytosol] + prostaglandin E1 [extracellular] + S-glutathionyl-ethacrynic acid [cytosol] → HCO3- [extracellular] + prostaglandin E1 [cytosol] + S-glutathionyl-ethacrynic acid [extracellular]
   Genes: SLCO1B1
   Evidence: PMID 14579113, 11076396 Closed in the default model.

479. MAR06268
   prostaglandin E1 [extracellular] → prostaglandin E1 [cytosol]
   Genes: SLCO2A1 or SLCO3A1
   Evidence: PMID 12883891, 12856180, 11023036, 1554704, 18021224, 4553030, 793184, 8725559, 8781017, 12739169

480. MAR08933
   HCO3- [cytosol] + prostaglandin E1 [extracellular] → HCO3- [extracellular] + prostaglandin E1 [cytosol]
   Genes: SLCO2A1

481. MAR06267
   prostaglandin D3 [cytosol] ⇌ prostaglandin D3 [extracellular]
   Genes: SLC22A10
   Evidence: PMID 12883891, 12856180, 11023036, 1554704, 18021224, 4553030, 793184, 8725559, 8781017, 12739169

482. MAR06187
   glutathionyl-leukotriene C4 [cytosol] + HCO3- [cytosol] + prostaglandin D3 [extracellular] → glutathionyl-leukotriene C4 [extracellular] + HCO3- [extracellular] + prostaglandin D3 [cytosol]
   Genes: SLCO1B1
   Evidence: PMID 14579113, 11076396 Closed in the default model.

483. MAR06188
   HCO3- [cytosol] + prostaglandin D3 [extracellular] + S-glutathionyl-2-4-dinitrobenzene [cytosol] → HCO3- [extracellular] + prostaglandin D3 [cytosol] + S-glutathionyl-2-4-dinitrobenzene [extracellular]
   Genes: SLCO1B1
   Evidence: PMID 14579113, 11076396 Closed in the default model.

484. MAR06189
   HCO3- [cytosol] + prostaglandin D3 [extracellular] + S-glutathionyl-ethacrynic acid [cytosol] → HCO3- [extracellular] + prostaglandin D3 [cytosol] + S-glutathionyl-ethacrynic acid [extracellular]
   Genes: SLCO1B1
   Evidence: PMID 14579113, 11076396 Closed in the default model.

485. MAR01331
   prostaglandin D2 [cytosol] ⇌ prostaglandin D2 [endoplasmic reticulum]

486. MAR06265
   prostaglandin D1 [cytosol] ⇌ prostaglandin D1 [extracellular]
   Genes: SLC22A10
   Evidence: PMID 12883891, 12856180, 11023036, 1554704, 18021224, 4553030, 793184, 8725559, 8781017, 12739169

487. MAR06181
   glutathionyl-leukotriene C4 [cytosol] + HCO3- [cytosol] + prostaglandin D1 [extracellular] → glutathionyl-leukotriene C4 [extracellular] + HCO3- [extracellular] + prostaglandin D1 [cytosol]
   Genes: SLCO1B1
   Evidence: PMID 14579113, 11076396 Closed in the default model.

488. MAR06182
   HCO3- [cytosol] + prostaglandin D1 [extracellular] + S-glutathionyl-2-4-dinitrobenzene [cytosol] → HCO3- [extracellular] + prostaglandin D1 [cytosol] + S-glutathionyl-2-4-dinitrobenzene [extracellular]
   Genes: SLCO1B1
   Evidence: PMID 14579113, 11076396 Closed in the default model.

489. MAR06183
   HCO3- [cytosol] + prostaglandin D1 [extracellular] + S-glutathionyl-ethacrynic acid [cytosol] → HCO3- [extracellular] + prostaglandin D1 [cytosol] + S-glutathionyl-ethacrynic acid [extracellular]
   Genes: SLCO1B1
   Evidence: PMID 14579113, 11076396 Closed in the default model.

490. MAR06264
   prostaglandin C2 [cytosol] → prostaglandin C2 [extracellular]
   Genes: SLC22A10
   Evidence: PMID 12883891, 12856180, 11023036, 1554704, 18021224, 4553030, 793184, 8725559, 8781017, 12739169 Closed in the default model.

491. MAR06178
   glutathionyl-leukotriene C4 [cytosol] + HCO3- [cytosol] + prostaglandin C2 [extracellular] → glutathionyl-leukotriene C4 [extracellular] + HCO3- [extracellular] + prostaglandin C2 [cytosol]
   Genes: SLCO1B1
   Evidence: PMID 14579113, 11076396 Closed in the default model.

492. MAR06179
   HCO3- [cytosol] + prostaglandin C2 [extracellular] + S-glutathionyl-2-4-dinitrobenzene [cytosol] → HCO3- [extracellular] + prostaglandin C2 [cytosol] + S-glutathionyl-2-4-dinitrobenzene [extracellular]
   Genes: SLCO1B1
   Evidence: PMID 14579113, 11076396 Closed in the default model.

493. MAR06180
   HCO3- [cytosol] + prostaglandin C2 [extracellular] + S-glutathionyl-ethacrynic acid [cytosol] → HCO3- [extracellular] + prostaglandin C2 [cytosol] + S-glutathionyl-ethacrynic acid [extracellular]
   Genes: SLCO1B1
   Evidence: PMID 14579113, 11076396 Closed in the default model.

494. MAR06263
   prostaglandin C1 [cytosol] ⇌ prostaglandin C1 [extracellular]
   Genes: SLC22A10
   Evidence: PMID 12883891, 12856180, 11023036, 1554704, 18021224, 4553030, 793184, 8725559, 8781017, 12739169

495. MAR06175
   glutathionyl-leukotriene C4 [cytosol] + HCO3- [cytosol] + prostaglandin C1 [extracellular] → glutathionyl-leukotriene C4 [extracellular] + HCO3- [extracellular] + prostaglandin C1 [cytosol]
   Genes: SLCO1B1
   Evidence: PMID 14579113, 11076396 Closed in the default model.

496. MAR06176
   HCO3- [cytosol] + prostaglandin C1 [extracellular] + S-glutathionyl-2-4-dinitrobenzene [cytosol] → HCO3- [extracellular] + prostaglandin C1 [cytosol] + S-glutathionyl-2-4-dinitrobenzene [extracellular]
   Genes: SLCO1B1
   Evidence: PMID 14579113, 11076396 Closed in the default model.

497. MAR06177
   HCO3- [cytosol] + prostaglandin C1 [extracellular] + S-glutathionyl-ethacrynic acid [cytosol] → HCO3- [extracellular] + prostaglandin C1 [cytosol] + S-glutathionyl-ethacrynic acid [extracellular]
   Genes: SLCO1B1
   Evidence: PMID 14579113, 11076396 Closed in the default model.

498. MAR06262
   prostaglandin B2 [cytosol] ⇌ prostaglandin B2 [extracellular]
   Genes: SLC22A10
   Evidence: PMID 12883891, 12856180, 11023036, 1554704, 18021224, 4553030, 793184, 8725559, 8781017, 12739169

499. MAR06172
   glutathionyl-leukotriene C4 [cytosol] + HCO3- [cytosol] + prostaglandin B2 [extracellular] → glutathionyl-leukotriene C4 [extracellular] + HCO3- [extracellular] + prostaglandin B2 [cytosol]
   Genes: SLCO1B1
   Evidence: PMID 14579113, 11076396 Closed in the default model.

500. MAR06173
   HCO3- [cytosol] + prostaglandin B2 [extracellular] + S-glutathionyl-2-4-dinitrobenzene [cytosol] → HCO3- [extracellular] + prostaglandin B2 [cytosol] + S-glutathionyl-2-4-dinitrobenzene [extracellular]
   Genes: SLCO1B1
   Evidence: PMID 14579113, 11076396 Closed in the default model.

501. MAR06174
   HCO3- [cytosol] + prostaglandin B2 [extracellular] + S-glutathionyl-ethacrynic acid [cytosol] → HCO3- [extracellular] + prostaglandin B2 [cytosol] + S-glutathionyl-ethacrynic acid [extracellular]
   Genes: SLCO1B1
   Evidence: PMID 14579113, 11076396 Closed in the default model.

502. MAR06261
   prostaglandin B1 [cytosol] ⇌ prostaglandin B1 [extracellular]
   Genes: SLC22A10
   Evidence: PMID 12883891, 12856180, 11023036, 1554704, 18021224, 4553030, 793184, 8725559, 8781017, 12739169

503. MAR06169
   glutathionyl-leukotriene C4 [cytosol] + HCO3- [cytosol] + prostaglandin B1 [extracellular] → glutathionyl-leukotriene C4 [extracellular] + HCO3- [extracellular] + prostaglandin B1 [cytosol]
   Genes: SLCO1B1
   Evidence: PMID 14579113, 11076396 Closed in the default model.

504. MAR06170
   HCO3- [cytosol] + prostaglandin B1 [extracellular] + S-glutathionyl-2-4-dinitrobenzene [cytosol] → HCO3- [extracellular] + prostaglandin B1 [cytosol] + S-glutathionyl-2-4-dinitrobenzene [extracellular]
   Genes: SLCO1B1
   Evidence: PMID 14579113, 11076396 Closed in the default model.

505. MAR06171
   HCO3- [cytosol] + prostaglandin B1 [extracellular] + S-glutathionyl-ethacrynic acid [cytosol] → HCO3- [extracellular] + prostaglandin B1 [cytosol] + S-glutathionyl-ethacrynic acid [extracellular]
   Genes: SLCO1B1
   Evidence: PMID 14579113, 11076396 Closed in the default model.

506. MAR06259
   prostaglandin A1 [cytosol] → prostaglandin A1 [extracellular]
   Genes: SLC22A10
   Evidence: PMID 12883891, 12856180, 11023036, 1554704, 18021224, 4553030, 793184, 8725559, 8781017, 12739169 Closed in the default model.

507. MAR06163
   glutathionyl-leukotriene C4 [cytosol] + HCO3- [cytosol] + prostaglandin A1 [extracellular] → glutathionyl-leukotriene C4 [extracellular] + HCO3- [extracellular] + prostaglandin A1 [cytosol]
   Genes: SLCO1B1
   Evidence: PMID 14579113, 11076396 Closed in the default model.

508. MAR06164
   HCO3- [cytosol] + prostaglandin A1 [extracellular] + S-glutathionyl-2-4-dinitrobenzene [cytosol] → HCO3- [extracellular] + prostaglandin A1 [cytosol] + S-glutathionyl-2-4-dinitrobenzene [extracellular]
   Genes: SLCO1B1
   Evidence: PMID 14579113, 11076396 Closed in the default model.

509. MAR06165
   HCO3- [cytosol] + prostaglandin A1 [extracellular] + S-glutathionyl-ethacrynic acid [cytosol] → HCO3- [extracellular] + prostaglandin A1 [cytosol] + S-glutathionyl-ethacrynic acid [extracellular]
   Genes: SLCO1B1
   Evidence: PMID 14579113, 11076396 Closed in the default model.

510. MAR06256
   leukotriene F4 [cytosol] → leukotriene F4 [extracellular]
   Genes: SLC22A10
   Evidence: PMID 12883891, 12856180, 11023036, 1554704, 18021224, 4553030, 793184, 8725559, 8781017, 12739169 Closed in the default model.

511. MAR06157
   glutathionyl-leukotriene C4 [cytosol] + HCO3- [cytosol] + leukotriene F4 [extracellular] → glutathionyl-leukotriene C4 [extracellular] + HCO3- [extracellular] + leukotriene F4 [cytosol]
   Genes: SLCO1B1
   Evidence: PMID 14579113, 11076396 Closed in the default model.

512. MAR06158
   HCO3- [cytosol] + leukotriene F4 [extracellular] + S-glutathionyl-2-4-dinitrobenzene [cytosol] → HCO3- [extracellular] + leukotriene F4 [cytosol] + S-glutathionyl-2-4-dinitrobenzene [extracellular]
   Genes: SLCO1B1
   Evidence: PMID 14579113, 11076396 Closed in the default model.

513. MAR06159
   HCO3- [cytosol] + leukotriene F4 [extracellular] + S-glutathionyl-ethacrynic acid [cytosol] → HCO3- [extracellular] + leukotriene F4 [cytosol] + S-glutathionyl-ethacrynic acid [extracellular]
   Genes: SLCO1B1
   Evidence: PMID 14579113, 11076396 Closed in the default model.

514. MAR06255
   leukotriene B4 [cytosol] → leukotriene B4 [extracellular]
   Genes: SLC22A10
   Evidence: PMID 12883891, 12856180, 11023036, 1554704, 18021224, 4553030, 793184, 8725559, 8781017, 12739169 Closed in the default model.

515. MAR06151
   glutathionyl-leukotriene C4 [cytosol] + HCO3- [cytosol] + leukotriene B4 [extracellular] → glutathionyl-leukotriene C4 [extracellular] + HCO3- [extracellular] + leukotriene B4 [cytosol]
   Genes: SLCO1B1
   Evidence: PMID 14579113, 11076396 Closed in the default model.

516. MAR01104
   leukotriene B4 [cytosol] ⇌ leukotriene B4 [peroxisome]

517. MAR08915
   leukotriene B4 [cytosol] ⇌ leukotriene B4 [endoplasmic reticulum]

518. MAR06152
   HCO3- [cytosol] + leukotriene B4 [extracellular] + S-glutathionyl-2-4-dinitrobenzene [cytosol] → HCO3- [extracellular] + leukotriene B4 [cytosol] + S-glutathionyl-2-4-dinitrobenzene [extracellular]
   Genes: SLCO1B1
   Evidence: PMID 14579113, 11076396 Closed in the default model.

519. MAR06153
   HCO3- [cytosol] + leukotriene B4 [extracellular] + S-glutathionyl-ethacrynic acid [cytosol] → HCO3- [extracellular] + leukotriene B4 [cytosol] + S-glutathionyl-ethacrynic acid [extracellular]
   Genes: SLCO1B1
   Evidence: PMID 14579113, 11076396 Closed in the default model.

520. MAR06254
   leukotriene A4 [cytosol] → leukotriene A4 [extracellular]
   Genes: SLC22A10
   Evidence: PMID 12883891, 12856180, 11023036, 1554704, 18021224, 4553030, 793184, 8725559, 8781017, 12739169 Closed in the default model.

521. MAR06148
   glutathionyl-leukotriene C4 [cytosol] + HCO3- [cytosol] + leukotriene A4 [extracellular] → glutathionyl-leukotriene C4 [extracellular] + HCO3- [extracellular] + leukotriene A4 [cytosol]
   Genes: SLCO1B1
   Evidence: PMID 14579113, 11076396 Closed in the default model.

522. MAR01094
   leukotriene A4 [cytosol] → leukotriene A4 [nucleus] Closed in the default model.

523. MAR08914
   leukotriene A4 [cytosol] → leukotriene A4 [endoplasmic reticulum] Closed in the default model.

524. MAR06149
   HCO3- [cytosol] + leukotriene A4 [extracellular] + S-glutathionyl-2-4-dinitrobenzene [cytosol] → HCO3- [extracellular] + leukotriene A4 [cytosol] + S-glutathionyl-2-4-dinitrobenzene [extracellular]
   Genes: SLCO1B1
   Evidence: PMID 14579113, 11076396 Closed in the default model.

525. MAR06150
   HCO3- [cytosol] + leukotriene A4 [extracellular] + S-glutathionyl-ethacrynic acid [cytosol] → HCO3- [extracellular] + leukotriene A4 [cytosol] + S-glutathionyl-ethacrynic acid [extracellular]
   Genes: SLCO1B1
   Evidence: PMID 14579113, 11076396 Closed in the default model.

526. MAR06331
   oxalate [cytosol] + Pi [mitochondria] → oxalate [mitochondria] + Pi [cytosol]
   Genes: SLC25A10
   Evidence: PMID 14598172, 10585886, 4424886, 4441366, 5099217, 8329439 Closed in the default model.

527. Mitochondrial Carrier (Mc) Tcdb:2.A.29.7.2
   isocitrate [mitochondria] + oxalate [cytosol] → isocitrate [cytosol] + oxalate [mitochondria]
   Genes: SLC25A1
   Evidence: PMID 14598172, 16919238, 17173541, 18406340, 8132483 Closed in the default model.

528. MAR04868
   malate [cytosol] + sulfite [mitochondria] → malate [mitochondria] + sulfite [cytosol]
   Genes: SLC25A10
   Evidence: PMID 14598172, 10585886, 4424886, 4441366, 5099217, 8329439 Closed in the default model.

529. Transport of L-Malate
   malate [extracellular] ⇌ malate [cytosol]

530. MAR07797
   AKG [cytosol] → AKG [peroxisome] Closed in the default model.

531. Folate Transport by Oat1
   AKG [cytosol] + folate [extracellular] + Na+ [extracellular] → AKG [extracellular] + folate [cytosol] + Na+ [cytosol]
   Genes: SLC22A6 Closed in the default model.

532. Transport of Glutarate, Extracellular, Antiport
   AKG [extracellular] + Glutarate [cytosol] → AKG [cytosol] + Glutarate [extracellular]
   Genes: SLC22A8 Closed in the default model.

533. Transport by Oat1/Oat3 into Extracellular Space
   AKG [cytosol] + 5-hydroxytryptophol [extracellular] ⇌ 5-hydroxytryptophol [cytosol] + AKG [extracellular]
   Genes: SLC22A8 or SLC22A6
   Evidence: PMID 14737013

534. Transport of L-2-Aminoadipate
   L-2-aminoadipate [extracellular] ⇌ L-2-aminoadipate [cytosol]

535. MAR07951
   dehydroepiandrosterone sulfate [cytosol] → dehydroepiandrosterone sulfate [endoplasmic reticulum] Closed in the default model.

536. Dhea Transport by ABCa11
   ATP [cytosol] + dehydroepiandrosterone sulfate [cytosol] + H2O [cytosol] → ADP [cytosol] + dehydroepiandrosterone sulfate [extracellular] + H+ [cytosol] + Pi [cytosol]
   Genes: ABCC11

537. MAR06133
   dehydroepiandrosterone sulfate [extracellular] + glutathionyl-leukotriene C4 [cytosol] + HCO3- [cytosol] → dehydroepiandrosterone sulfate [cytosol] + glutathionyl-leukotriene C4 [extracellular] + HCO3- [extracellular]
   Genes: SLCO1B1
   Evidence: PMID 14579113, 11076396 Closed in the default model.

538. MAR06134
   dehydroepiandrosterone sulfate [extracellular] + HCO3- [cytosol] + S-glutathionyl-2-4-dinitrobenzene [cytosol] → dehydroepiandrosterone sulfate [cytosol] + HCO3- [extracellular] + S-glutathionyl-2-4-dinitrobenzene [extracellular]
   Genes: SLCO1B1
   Evidence: PMID 14579113, 11076396 Closed in the default model.

539. MAR06135
   dehydroepiandrosterone sulfate [extracellular] + HCO3- [cytosol] + S-glutathionyl-ethacrynic acid [cytosol] → dehydroepiandrosterone sulfate [cytosol] + HCO3- [extracellular] + S-glutathionyl-ethacrynic acid [extracellular]
   Genes: SLCO1B1
   Evidence: PMID 14579113, 11076396 Closed in the default model.

540. MAR06249
   dehydroepiandrosterone sulfate [extracellular] → dehydroepiandrosterone sulfate [cytosol]
   Genes: ABCC11 or SLCO2B1
   Evidence: PMID 12883891, 12856180, 11023036, 1554704, 18021224, 4553030, 793184, 8725559, 8781017, 12739169 Closed in the default model.

541. MAR08847
   dehydroepiandrosterone sulfate [extracellular] + HCO3- [cytosol] → dehydroepiandrosterone sulfate [cytosol] + HCO3- [extracellular]
   Genes: SLCO1A2 or SLCO1B3 or SLCO1B1 or SLCO2B1 Closed in the default model.

542. MAR08721
   retinoate [cytosol] → retinoate [extracellular] Closed in the default model.

543. MAR06013
   2-hydroxybutyrate [cytosol] + retinoate [extracellular] → 2-hydroxybutyrate [extracellular] + retinoate [cytosol]
   Genes: SLC16A8 or SLC16A6 or SLC16A7 or SLC16A3 or SLC16A1 or SLC16A4 or SLC16A5
   Evidence: PMID 12739169 Closed in the default model.

544. MAR08722
   retinoate [cytosol] → retinoate [endoplasmic reticulum] Closed in the default model.

545. MAR06035
   acetate [cytosol] + retinoate [extracellular] → acetate [extracellular] + retinoate [cytosol]
   Genes: SLC16A8 or SLC16A6 or SLC16A7 or SLC16A3 or SLC16A1 or SLC16A4 or SLC16A5
   Evidence: PMID 12739169 Closed in the default model.

546. MAR06053
   (R)-3-hydroxybutanoate [cytosol] + retinoate [extracellular] → (R)-3-hydroxybutanoate [extracellular] + retinoate [cytosol]
   Genes: SLC16A8 or SLC16A6 or SLC16A7 or SLC16A3 or SLC16A1 or SLC16A4 or SLC16A5
   Evidence: PMID 12739169 Closed in the default model.

547. Propionate Transport, Diffusion
   propanoate [cytosol] → propanoate [mitochondria]
   Evidence: PMID 8135845 Closed in the default model.

548. MAR06045
   (R)-3-hydroxybutanoate [cytosol] + propanoate [extracellular] → (R)-3-hydroxybutanoate [extracellular] + propanoate [cytosol]
   Genes: SLC16A8 or SLC16A6 or SLC16A7 or SLC16A3 or SLC16A1 or SLC16A4 or SLC16A5
   Evidence: PMID 12739169 Closed in the default model.

549. Propionate Transport, Diffusion
   propanoate [extracellular] → propanoate [cytosol]
   Evidence: PMID 8135845 Closed in the default model.

550. Propionate Transport by Smct1
   Na+ [extracellular] + propanoate [extracellular] → Na+ [cytosol] + propanoate [cytosol]
   Genes: SLC5A8 Closed in the default model.

551. Pyruvate Transport by Smct1
   Na+ [extracellular] + pyruvate [extracellular] → Na+ [cytosol] + pyruvate [cytosol]
   Genes: SLC5A8 Closed in the default model.

552. Acetoacetate Intracellular Transport Unknown Mechanism, EC 2.3.1.16
   acetoacetate [cytosol] → acetoacetate [peroxisome] Closed in the default model.

553. MAR05292
   acetate [cytosol] ⇌ acetate [mitochondria]
   Genes: SLC16A12 or SLC16A9 or SLC16A13
   Evidence: PMID 11004451, 911815

554. MAR09679
   acetate [peroxisome] ⇌ acetate [cytosol]

555. MAR08496
   acetate [cytosol] ⇌ acetate [Golgi apparatus]
   Genes: SLC16A12 or SLC16A9 or SLC16A13

556. Acetate Mitochondrial Transport via Proton Symport, EC 2.1.1.4
   acetate [cytosol] + H+ [cytosol] → acetate [mitochondria] + H+ [mitochondria]
   Evidence: PMID 10198029, 15755952 Closed in the default model.

557. MAR05016
   (R)-3-hydroxybutanoate [cytosol] + H+ [cytosol] → (R)-3-hydroxybutanoate [mitochondria] + H+ [mitochondria]
   Genes: SLC16A1
   Evidence: PMID 12739169, 18305372

558. MAR05015
   (R)-3-hydroxybutanoate [mitochondria] + H+ [inner mitochondria] → (R)-3-hydroxybutanoate [cytosol] + H+ [mitochondria]

559. MAR05442
   ATP [cytosol] + GSH [cytosol] + H2O [cytosol] → ADP [cytosol] + GSH [extracellular] + H+ [cytosol] + Pi [cytosol]
   Genes: ABCC5 Closed in the default model.

560. MAR04940
   GSH [cytosol] + Pi [mitochondria] → GSH [mitochondria] + Pi [cytosol]
   Genes: SLC25A10
   Evidence: PMID 15845418, 16600197, 9639574 Closed in the default model.

561. MAR09014
   GSH [cytosol] → GSH [peroxisome]

562. MAR01035
   GSH [cytosol] ⇌ GSH [endoplasmic reticulum]

563. Utilized Transport, EC 1.8.1.9
   GSH [cytosol] → GSH [extracellular]
   Evidence: PMID 15845416 Closed in the default model.

564. MAR05443
   ATP [cytosol] + glutathionyl-leukotriene C4 [cytosol] + H2O [cytosol] → ADP [cytosol] + glutathionyl-leukotriene C4 [extracellular] + H+ [cytosol] + Pi [cytosol]
   Genes: ABCC5 Closed in the default model.

565. MAR06123
   arachidonate [extracellular] + glutathionyl-leukotriene C4 [cytosol] + HCO3- [cytosol] → arachidonate [cytosol] + glutathionyl-leukotriene C4 [extracellular] + HCO3- [extracellular]
   Genes: SLCO1B1
   Evidence: PMID 14579113, 11076396 Closed in the default model.

566. ATP-Binding Cassette (ABC) Tcdb:3.A.1.203.3
   arachidonate [cytosol] + ATP [cytosol] + H2O [cytosol] → ADP [cytosol] + arachidonate [peroxisome] + H+ [cytosol] + Pi [cytosol]
   Genes: ABCD1
   Evidence: PMID 18619829

567. MAR06139
   glutathionyl-leukotriene C4 [cytosol] + HCO3- [cytosol] + LTD4 [extracellular] → glutathionyl-leukotriene C4 [extracellular] + HCO3- [extracellular] + LTD4 [cytosol]
   Genes: SLCO1B1
   Evidence: PMID 14579113, 11076396 Closed in the default model.

568. MAR06251
   LTD4 [cytosol] ⇌ LTD4 [extracellular]
   Evidence: PMID 12883891, 12856180, 11023036, 1554704, 18021224, 4553030, 793184, 8725559, 8781017, 12739169

569. MAR06140
   HCO3- [cytosol] + LTD4 [extracellular] + S-glutathionyl-2-4-dinitrobenzene [cytosol] → HCO3- [extracellular] + LTD4 [cytosol] + S-glutathionyl-2-4-dinitrobenzene [extracellular]
   Genes: SLCO1B1
   Evidence: PMID 14579113, 11076396 Closed in the default model.

570. MAR08553
   LTD4 [cytosol] → LTD4 [endoplasmic reticulum] Closed in the default model.

571. MAR06141
   HCO3- [cytosol] + LTD4 [extracellular] + S-glutathionyl-ethacrynic acid [cytosol] → HCO3- [extracellular] + LTD4 [cytosol] + S-glutathionyl-ethacrynic acid [extracellular]
   Genes: SLCO1B1
   Evidence: PMID 14579113, 11076396 Closed in the default model.

572. MAR06145
   glutathionyl-leukotriene C4 [cytosol] + HCO3- [cytosol] + thromboxane B2 [extracellular] → glutathionyl-leukotriene C4 [extracellular] + HCO3- [extracellular] + thromboxane B2 [cytosol]
   Genes: SLCO1B1
   Evidence: PMID 14579113, 11076396 Closed in the default model.

573. MAR06253
   thromboxane B2 [cytosol] → thromboxane B2 [extracellular]
   Genes: SLC22A10
   Evidence: PMID 12883891, 12856180, 11023036, 1554704, 18021224, 4553030, 793184, 8725559, 8781017, 12739169 Closed in the default model.

574. MAR06146
   HCO3- [cytosol] + S-glutathionyl-2-4-dinitrobenzene [cytosol] + thromboxane B2 [extracellular] → HCO3- [extracellular] + S-glutathionyl-2-4-dinitrobenzene [extracellular] + thromboxane B2 [cytosol]
   Genes: SLCO1B1
   Evidence: PMID 14579113, 11076396 Closed in the default model.

575. Transport of Thromboxane B2
   thromboxane B2 [cytosol] → thromboxane B2 [endoplasmic reticulum] Closed in the default model.

576. Transport of Thromboxane B2
   ATP [cytosol] + H2O [cytosol] + thromboxane B2 [cytosol] → ADP [cytosol] + H+ [cytosol] + Pi [cytosol] + thromboxane B2 [extracellular]
   Evidence: PMID 15070098 Closed in the default model.

577. MAR06147
   HCO3- [cytosol] + S-glutathionyl-ethacrynic acid [cytosol] + thromboxane B2 [extracellular] → HCO3- [extracellular] + S-glutathionyl-ethacrynic acid [extracellular] + thromboxane B2 [cytosol]
   Genes: SLCO1B1
   Evidence: PMID 14579113, 11076396 Closed in the default model.

578. MAR06184
   glutathionyl-leukotriene C4 [cytosol] + HCO3- [cytosol] + prostaglandin D2 [extracellular] → glutathionyl-leukotriene C4 [extracellular] + HCO3- [extracellular] + prostaglandin D2 [cytosol]
   Genes: SLCO1B1
   Evidence: PMID 14579113, 11076396 Closed in the default model.

579. MAR06199
   glutathionyl-leukotriene C4 [cytosol] + HCO3- [cytosol] + prostaglandin F2alpha [extracellular] → glutathionyl-leukotriene C4 [extracellular] + HCO3- [extracellular] + prostaglandin F2alpha [cytosol]
   Genes: SLCO1B1
   Evidence: PMID 14579113, 11076396 Closed in the default model.

580. Resistance-Nodulation-Cell Division (Rnd) Tcdb:2.A.60.1.14
   glutathionyl-leukotriene C4 [cytosol] + HCO3- [cytosol] + Chenodeoxycholate [extracellular] → glutathionyl-leukotriene C4 [extracellular] + HCO3- [extracellular] + Chenodeoxycholate [cytosol]
   Genes: SLCO1A2
   Evidence: PMID 11076394, 11076396, 14579113

581. ATP-Binding Cassette (ABC) Tcdb:3.A.1.208.2
   ATP [cytosol] + H2O [cytosol] + Chenodeoxycholate [cytosol] → ADP [cytosol] + H+ [cytosol] + Pi [cytosol] + Chenodeoxycholate [extracellular]
   Genes: ABCC2
   Evidence: PMID 14716480, 15209530, 15297262 Closed in the default model.

582. Glycoside-Pentoside-Hexuronide (Gph):Cation Symporter Tcdb:2.A.28.1.1
   2 Na+ [extracellular] + Chenodeoxycholate [extracellular] → 2 Na+ [cytosol] + Chenodeoxycholate [cytosol]
   Genes: SLC10A1
   Evidence: PMID 11076396, 11819755, 17404808, 6384004 Closed in the default model.

583. Facilitated Diffusion
   Chenodeoxycholate [cytosol] → Chenodeoxycholate [endoplasmic reticulum]
   Evidence: PMID 15975683 Closed in the default model.

584. Formation of Sulfochenodeoxycholate
   PAPS + Chenodeoxycholate → H+ + PAP + sulfochenodeoxycholate  (cytosol)
   Genes: SULT2A1
   Evidence: PMID 19131563, 16949895 Closed in the default model.

585. Resistance-Nodulation-Cell Division (Rnd) Tcdb:2.A.60.1.14
   HCO3- [cytosol] + S-glutathionyl-2-4-dinitrobenzene [cytosol] + Chenodeoxycholate [extracellular] → HCO3- [extracellular] + S-glutathionyl-2-4-dinitrobenzene [extracellular] + Chenodeoxycholate [cytosol]
   Genes: SLCO1A2
   Evidence: PMID 11076394, 11076396, 14579113 Closed in the default model.

586. Resistance-Nodulation-Cell Division (Rnd) Tcdb:2.A.60.1.14
   HCO3- [cytosol] + S-glutathionyl-ethacrynic acid [cytosol] + Chenodeoxycholate [extracellular] → HCO3- [extracellular] + S-glutathionyl-ethacrynic acid [extracellular] + Chenodeoxycholate [cytosol]
   Genes: SLCO1A2
   Evidence: PMID 11076394, 11076396, 14579113 Closed in the default model.

587. Transport of Folate
   folate [extracellular] + H+ [extracellular] → folate [cytosol] + H+ [cytosol]
   Genes: SLC46A1
   Evidence: PMID 19762432 Closed in the default model.

588. Folate Transport by OATP
   folate [extracellular] + HCO3- [cytosol] → folate [cytosol] + HCO3- [extracellular]
   Genes: SLCO1A2 or SLCO1B1 Closed in the default model.

589. MAR07686
   hydroxide [cytosol] + thiamin-P [extracellular] → hydroxide [extracellular] + thiamin-P [cytosol]
   Genes: SLC19A1
   Evidence: PMID 9602167 Closed in the default model.

590. MAR07683
   5-methyl-THF [cytosol] + hydroxide [extracellular] → 5-methyl-THF [extracellular] + hydroxide [cytosol]
   Genes: SLC19A1
   Evidence: PMID 9602167 Closed in the default model.

591. 5-Methyltetrahydrofolate Transport via Anion Exchange
   5-methyl-THF [extracellular] + H2O [cytosol] ⇌ 5-methyl-THF [cytosol] + H2O [extracellular]
   Genes: SLC19A1
   Evidence: PMID 11375437, 14770311

592. MAR03916
   5-methyl-THF [cytosol] → 5-methyl-THF [extracellular]
   Genes: FOLR1 or FOLR3 Closed in the default model.

593. MAR08745
   hydroxide [cytosol] + thiamin-P [mitochondria] → hydroxide [mitochondria] + thiamin-P [cytosol] Closed in the default model.

594. Thiamine Monophosphate Transport, Mitochondrial
   H2O [mitochondria] + thiamin-P [cytosol] → H2O [cytosol] + thiamin-P [mitochondria]
   Evidence: PMID 12014993, 9755848 Closed in the default model.

595. Hydroxyprogesterone Transport, Antiport
   20alpha-hydroxy-4-pregnen-3-one [extracellular] + hydroxide [cytosol] → 20alpha-hydroxy-4-pregnen-3-one [cytosol] + hydroxide [extracellular]
   Genes: SLC19A1
   Evidence: PMID 17687501 Closed in the default model.

596. MAR07977
   20alpha-hydroxy-4-pregnen-3-one [cytosol] ⇌ 20alpha-hydroxy-4-pregnen-3-one [extracellular]

597. Hydroxyprogesterone Transport, Active
   20alpha-hydroxy-4-pregnen-3-one [extracellular] + ATP [cytosol] + H2O [cytosol] + Na+ [extracellular] → 20alpha-hydroxy-4-pregnen-3-one [cytosol] + ADP [cytosol] + H+ [cytosol] + Na+ [cytosol] + Pi [cytosol]
   Evidence: PMID 14980004 Closed in the default model.

598. MAR07685
   hydroxide [extracellular] + THF [cytosol] → hydroxide [cytosol] + THF [extracellular]
   Genes: SLC19A1
   Evidence: PMID 9602167 Closed in the default model.

599. Transport of Trans-4-Coumarate, Extracellular
   4-coumarate [cytosol] + hydroxide [extracellular] ⇌ hydroxide [cytosol] + 4-coumarate [extracellular]
   Genes: SLC22A11
   Evidence: PMID 21538853, 17229912

600. Transport by Rfc into Extracellular Space
   hydroxide [cytosol] + 5,10-methylene-THF [extracellular] → 5,10-methylene-THF [cytosol] + hydroxide [extracellular]
   Genes: SLC19A1
   Evidence: PMID 12852262 Closed in the default model.

601. MAR03950
   5,10-methylene-THF [cytosol] ⇌ 5,10-methylene-THF [mitochondria]

602. Transport by ABCa11 into Extracellular Space
   5,10-methylene-THF [cytosol] + ATP [cytosol] + H2O [cytosol] → ADP [cytosol] + H+ [cytosol] + Pi [cytosol] + 5,10-methylene-THF [extracellular]
   Genes: ABCB4 or ABCC2 or ABCC1 or ABCC5 or ABCG2 or ABCC11 or ABCC4
   Evidence: PMID 21568705

603. Transport by Pcet into Extracellular Space
   H+ [extracellular] + 5,10-methylene-THF [extracellular] → 5,10-methylene-THF [cytosol] + H+ [cytosol]
   Genes: SLC46A1
   Evidence: PMID 24653705, 23609145 Closed in the default model.

604. Transport by Folr into Extracellular Space, EC 3.6.3.44
   5,10-methylene-THF [extracellular] → 5,10-methylene-THF [cytosol]
   Genes: FOLR1 or FOLR3 or FOLR2
   Evidence: PMID 21568705 Closed in the default model.

605. MAR07687
   3 hydroxide [extracellular] + thiamin-PPP [cytosol] → 3 hydroxide [cytosol] + thiamin-PPP [extracellular]
   Genes: SLC19A1
   Evidence: PMID 9602167 Closed in the default model.

606. Tetrahydrofolate Transport via Anion Antiport
   H2O [cytosol] + THF [extracellular] ⇌ H2O [extracellular] + THF [cytosol]
   Genes: SLC19A1
   Evidence: PMID 11375437, 14770311

607. MAR03952
   THF [cytosol] ⇌ THF [mitochondria]

608. MAR08134
   THF [cytosol] ⇌ THF [lysosome]

609. MAR06524
   chloride [extracellular] + Na+ [extracellular] → chloride [cytosol] + Na+ [cytosol]
   Genes: SLC12A3 Closed in the default model.

610. MAR06525
   chloride [extracellular] + HCO3- [cytosol] → chloride [cytosol] + HCO3- [extracellular]
   Genes: SLC4A1 or CELSR3 or SLC26A4 or SLC26A3 or SLC4A9 or SLC4A3 or SLC4A2 Closed in the default model.

611. MAR06526
   2 chloride [extracellular] + Na+ [extracellular] + NH4+ [extracellular] → 2 chloride [cytosol] + Na+ [cytosol] + NH4+ [cytosol]
   Genes: SLC12A2 or SLC12A1 Closed in the default model.

612. MAR06527
   chloride [extracellular] + NH4+ [extracellular] → chloride [cytosol] + NH4+ [cytosol]
   Genes: SLC12A7 or SLC12A4 or SLC12A6 Closed in the default model.

613. MAR06532
   2 chloride [extracellular] + HCO3- [cytosol] → 2 chloride [cytosol] + HCO3- [extracellular]
   Genes: SLC4A8 or SLC4A10 or SLC26A6 Closed in the default model.

614. MAR06534
   chloride [extracellular] + 2 HCO3- [cytosol] → chloride [cytosol] + 2 HCO3- [extracellular]
   Genes: SLC26A8 or SLC26A7 or SLC26A2 or SLC26A9 Closed in the default model.

615. MAR08671
   chloride [extracellular] + 2 iodide [cytosol] → chloride [cytosol] + 2 iodide [extracellular]
   Genes: SLC26A4 Closed in the default model.

616. MAR06989
   iodide [extracellular] + Na+ [extracellular] → iodide [cytosol] + Na+ [cytosol]
   Genes: SLC5A5

617. MAR07739
   iodide [cytosol] → iodide [extracellular]
   Genes: SLC5A8 Closed in the default model.

618. MAR08924
   iodide [extracellular] + 2 Na+ [extracellular] → iodide [cytosol] + 2 Na+ [cytosol]
   Genes: SLC5A5 Closed in the default model.

619. MAR06990
   iodide [cytosol] → iodide [endoplasmic reticulum] Closed in the default model.

620. MAR09591
   alanine [extracellular] + chloride [extracellular] + 2 Na+ [extracellular] → alanine [cytosol] + chloride [cytosol] + 2 Na+ [cytosol]
   Genes: SLC6A9 or SLC6A14 Closed in the default model.

621. MAR05458
   alanine [cytosol] + glycine [extracellular] → alanine [extracellular] + glycine [cytosol]
   Genes: SLC7A5 or SLC7A10 or SLC3A2
   Evidence: PMID 14770309, 14770310 Closed in the default model.

622. MAR05077
   alanine [extracellular] → alanine [cytosol]
   Genes: (SLC7A8 and SLC3A2) or SLC7A2 or SLC7A5 or SLC36A1 or SLC7A10 or SLC7A1 or SLC43A1 or SLC7A7 or SLC7A3 or SLC43A2
   Evidence: PMID 12930836, 16288981, 911815, 10049700, 10574970, 11389679, 11557028, 11564694, 12824232, 14574404 Closed in the default model.

623. MAR05473
   alanine [cytosol] + glutamine [extracellular] → alanine [extracellular] + glutamine [cytosol]
   Genes: SLC7A5 or SLC7A10 or SLC3A2
   Evidence: PMID 14770309, 14770310 Closed in the default model.

624. MAR05305
   alanine [extracellular] + Na+ [extracellular] → alanine [cytosol] + Na+ [cytosol]
   Genes: SLC7A2 or SLC6A15 or SLC1A5 or SLC38A1 or SLC1A4 or SLC38A2 or SLC38A4 or SLC7A1 or SLC7A3 or SLC6A19 or SLC6A14
   Evidence: PMID 12845534, 10823827, 11452978, 15632147 Closed in the default model.

625. MAR05474
   alanine [cytosol] + serine [extracellular] → alanine [extracellular] + serine [cytosol]
   Genes: SLC7A5
   Evidence: PMID 14770309, 14770310 Closed in the default model.

626. MAR05307
   alanine [extracellular] + H+ [cytosol] + 2 Na+ [extracellular] → alanine [cytosol] + H+ [extracellular] + 2 Na+ [cytosol]
   Genes: SLC38A5 or SLC38A3

627. MAR05475
   alanine [cytosol] + methionine [extracellular] → alanine [extracellular] + methionine [cytosol]
   Genes: SLC7A5
   Evidence: PMID 14770309, 14770310 Closed in the default model.

628. MAR05602
   alanine [extracellular] + glycine [cytosol] + Na+ [extracellular] → alanine [cytosol] + glycine [extracellular] + Na+ [cytosol]
   Genes: SLC7A6 or SLC7A5
   Evidence: PMID 14770309, 14770310 Closed in the default model.

629. MAR05476
   alanine [cytosol] + tryptophan [extracellular] → alanine [extracellular] + tryptophan [cytosol]
   Genes: SLC7A5
   Evidence: PMID 14770309, 14770310 Closed in the default model.

630. MAR05603
   alanine [extracellular] + glutamine [cytosol] + Na+ [extracellular] → alanine [cytosol] + glutamine [extracellular] + Na+ [cytosol]
   Genes: SLC7A6 or SLC1A5
   Evidence: PMID 14770309, 14770310 Closed in the default model.

631. MAR05477
   alanine [cytosol] + phenylalanine [extracellular] → alanine [extracellular] + phenylalanine [cytosol]
   Genes: SLC7A5
   Evidence: PMID 14770309, 14770310 Closed in the default model.

632. MAR05604
   alanine [extracellular] + Na+ [extracellular] + serine [cytosol] → alanine [cytosol] + Na+ [cytosol] + serine [extracellular]
   Genes: SLC7A6 or SLC1A5 or SLC1A4
   Evidence: PMID 14770309, 14770310 Closed in the default model.

633. MAR05478
   alanine [cytosol] + tyrosine [extracellular] → alanine [extracellular] + tyrosine [cytosol]
   Genes: SLC7A5
   Evidence: PMID 14770309, 14770310 Closed in the default model.

634. MAR05605
   alanine [extracellular] + methionine [cytosol] + Na+ [extracellular] → alanine [cytosol] + methionine [extracellular] + Na+ [cytosol]
   Genes: SLC7A6 or SLC7A5
   Evidence: PMID 14770309, 14770310 Closed in the default model.

635. MAR05479
   alanine [cytosol] + cysteine [extracellular] → alanine [extracellular] + cysteine [cytosol]
   Genes: SLC7A5
   Evidence: PMID 14770309, 14770310 Closed in the default model.

636. MAR05606
   alanine [extracellular] + Na+ [extracellular] + tryptophan [cytosol] → alanine [cytosol] + Na+ [cytosol] + tryptophan [extracellular]
   Genes: SLC7A6 or SLC7A5
   Evidence: PMID 14770309, 14770310 Closed in the default model.

637. MAR05480
   alanine [cytosol] + leucine [extracellular] → alanine [extracellular] + leucine [cytosol]
   Genes: SLC7A5
   Evidence: PMID 14770309, 14770310 Closed in the default model.

638. MAR05607
   alanine [extracellular] + Na+ [extracellular] + phenylalanine [cytosol] → alanine [cytosol] + Na+ [cytosol] + phenylalanine [extracellular]
   Genes: SLC7A6 or SLC7A5
   Evidence: PMID 14770309, 14770310 Closed in the default model.

639. MAR05481
   alanine [cytosol] + proline [extracellular] → alanine [extracellular] + proline [cytosol]
   Genes: SLC7A5
   Evidence: PMID 14770309, 14770310 Closed in the default model.

640. MAR05608
   alanine [extracellular] + Na+ [extracellular] + tyrosine [cytosol] → alanine [cytosol] + Na+ [cytosol] + tyrosine [extracellular]
   Genes: SLC7A6 or SLC7A5
   Evidence: PMID 14770309, 14770310 Closed in the default model.

641. MAR05482
   alanine [cytosol] + asparagine [extracellular] → alanine [extracellular] + asparagine [cytosol]
   Genes: SLC7A5
   Evidence: PMID 14770309, 14770310 Closed in the default model.

642. MAR05609
   alanine [extracellular] + cysteine [cytosol] + Na+ [extracellular] → alanine [cytosol] + cysteine [extracellular] + Na+ [cytosol]
   Genes: SLC7A6 or SLC1A5 or SLC1A4
   Evidence: PMID 14770309, 14770310 Closed in the default model.

Subsystem: Transport reactions